Nucleotide metabolism - Thermosynechococcus sp. CL-1
KEGG pathway thec01232
Organism: Thermosynechococcus sp. CL-1 (Prokaryotes > Bacteria > Cyanobacteriota > Thermosynechococcus)
The steps and any description are KEGG's general ones. This genome's genes are matched to them by orthology.
Only part of this genome's gene assignments is listed here.
Class: Pathway map

Adenine ribonucleotide degradation, AMP => Urate (module M00958, partly present)
1) AMP => IMP. Reaction R00181.
2) IMP => Inosine. IMP + H2O <=> Inosine + Orthophosphate (R01126, EC 3.1.3.5). Catalysed by 5'/3'-nucleotidase: surE (FFX45_07440).
3) From the substrate of step 1: AMP => Adenosine. AMP + H2O <=> Adenosine + Orthophosphate (R00183, EC 3.1.3.5). Catalysed by 5'/3'-nucleotidase: surE.
4) Adenosine => Inosine. Adenosine + H2O <=> Inosine + Ammonia (R01560, EC 3.5.4.4). Catalysed by adenosine deaminase: FFX45_02370; purine-nucleoside/S-methyl-5'-thioadenosine phosphorylase / adenosine deaminase: pgeF (FFX45_04980).
5) Inosine <=> Hypoxanthine. Inosine + Orthophosphate <=> Hypoxanthine + alpha-D-Ribose 1-phosphate (R01863, EC 2.4.2.1). Catalysed by purine-nucleoside/S-methyl-5'-thioadenosine phosphorylase / adenosine deaminase: pgeF.
6) Hypoxanthine => Xanthine. Reaction R01768 or R01769.
7) Xanthine => Urate. Reaction R02103 or R02107.

Guanine ribonucleotide biosynthesis, IMP => GDP,GTP (module M00050, partly present)
1) IMP => Xanthosine 5'-phosphate. IMP + NAD+ + H2O <=> Xanthosine 5'-phosphate + NADH + H+ (R01130, EC 1.1.1.205). Catalysed by IMP dehydrogenase: FFX45_04700.
2) Xanthosine 5'-phosphate => GMP. ATP + Xanthosine 5'-phosphate + Ammonia <=> AMP + Diphosphate + GMP (R01230, EC 6.3.5.2). Catalysed by GMP synthase (glutamine-hydrolysing): guaA (FFX45_09460). Alternatively: ATP + Xanthosine 5'-phosphate + L-Glutamine + H2O <=> AMP + Diphosphate + GMP + L-Glutamate (R01231, EC 6.3.5.2). Catalysed by GMP synthase (glutamine-hydrolysing): guaA.
3) GMP <=> GDP. Reaction R00332.
4) GDP <=> GTP. Reaction R00330.

Guanine ribonucleotide degradation, GMP => Urate (module M00959, partly present)
1) GMP => Guanosine. GMP + H2O <=> Guanosine + Orthophosphate (R01227, EC 3.1.3.5). Catalysed by 5'/3'-nucleotidase: surE.
2) Guanosine <=> Guanine. Guanosine + Orthophosphate <=> Guanine + alpha-D-Ribose 1-phosphate (R02147, EC 2.4.2.1). Catalysed by purine-nucleoside/S-methyl-5'-thioadenosine phosphorylase / adenosine deaminase: pgeF.
3) Guanine => Xanthine. Reaction R01676.
4) Xanthine => Urate. Reaction R02103 or R02107.

Further reactions
* dTMP => dTDP. ATP + dTMP <=> ADP + dTDP (R02094, EC 2.7.4.9). Catalysed by dTMP kinase: tmk (FFX45_05205).
* AMP <=> ADP. ATP + AMP <=> 2 ADP (R00127, EC 2.7.4.3). Catalysed by adenylate kinase: FFX45_02525.
* Adenine <=> AMP. AMP + Diphosphate <=> Adenine + 5-Phospho-alpha-D-ribose 1-diphosphate (R00190, EC 2.4.2.7). Catalysed by adenine phosphoribosyltransferase: FFX45_06855.
* dGMP => Deoxyguanosine. dGMP + H2O <=> Deoxyguanosine + Orthophosphate (R01968, EC 3.1.3.5). Catalysed by 5'/3'-nucleotidase: surE.
* Uracil => UMP. UMP + Diphosphate <=> Uracil + 5-Phospho-alpha-D-ribose 1-diphosphate (R00966, EC 2.4.2.9). Catalysed by pyrimidine operon attenuation protein / uracil phosphoribosyltransferase: pyrR (FFX45_05020).
* UMP => Uridine. UMP + H2O <=> Uridine + Orthophosphate (R00963, EC 3.1.3.5). Catalysed by 5'/3'-nucleotidase: surE.
* CMP => Cytidine. CMP + H2O <=> Cytidine + Orthophosphate (R00511, EC 3.1.3.5). Catalysed by 5'/3'-nucleotidase: surE.
* CMP <=> CDP. ATP + CMP <=> ADP + CDP (R00512, EC 2.7.4.25). Catalysed by pantoate ligase / CMP/dCMP kinase: FFX45_12625.
* dUMP => dUDP. ATP + dUMP <=> ADP + dUDP (R02098, EC 2.7.4.9). Catalysed by dTMP kinase: tmk.
* dUMP => Deoxyuridine. dUMP + H2O <=> Deoxyuridine + Orthophosphate (R02102, EC 3.1.3.5). Catalysed by 5'/3'-nucleotidase: surE.
* dCMP => Deoxycytidine. dCMP + H2O <=> Deoxycytidine + Orthophosphate (R01664, EC 3.1.3.5). Catalysed by 5'/3'-nucleotidase: surE.
* dCMP <=> dCDP. ATP + dCMP <=> ADP + dCDP (R01665, EC 2.7.4.25). Catalysed by pantoate ligase / CMP/dCMP kinase: FFX45_12625.
* dTMP => Thymidine. dTMP + H2O <=> Thymidine + Orthophosphate (R01569, EC 3.1.3.5). Catalysed by 5'/3'-nucleotidase: surE.
* Adenosine <=> Adenine. Adenosine + Orthophosphate <=> Adenine + alpha-D-Ribose 1-phosphate (R01561, EC 2.4.2.1). Catalysed by purine-nucleoside/S-methyl-5'-thioadenosine phosphorylase / adenosine deaminase: pgeF.
* Xanthosine 5'-phosphate => Xanthosine. Xanthosine 5'-phosphate + H2O <=> Xanthosine + Orthophosphate (R02719, EC 3.1.3.5). Catalysed by 5'/3'-nucleotidase: surE.
* ATP => dATP. dATP + Thioredoxin disulfide + H2O <=> ATP + Thioredoxin (R02014, EC 1.17.4.2). Catalysed by ribonucleotide reductase, class II: nrdJ (FFX45_11355).
* GTP => dGTP. dGTP + Thioredoxin disulfide + H2O <=> GTP + Thioredoxin (R02020, EC 1.17.4.2). Catalysed by ribonucleotide reductase, class II: nrdJ.
* UTP => dUTP. dUTP + Thioredoxin disulfide + H2O <=> UTP + Thioredoxin (R02023, EC 1.17.4.2). Catalysed by ribonucleotide reductase, class II: nrdJ.
* CTP => dCTP. dCTP + Thioredoxin disulfide + H2O <=> CTP + Thioredoxin (R02022, EC 1.17.4.2). Catalysed by ribonucleotide reductase, class II: nrdJ.
* XTP => Xanthosine 5'-phosphate. XTP + H2O <=> Xanthosine 5'-phosphate + Diphosphate (R02720, EC 3.6.1.66). Catalysed by XTP/dITP diphosphohydrolase: rdgB (FFX45_07505).
* dITP => 2'-Deoxyinosine 5'-phosphate. dITP + H2O <=> 2'-Deoxyinosine 5'-phosphate + Diphosphate (R03531, EC 3.6.1.66). Catalysed by XTP/dITP diphosphohydrolase: rdgB.
* 2'-Deoxyinosine 5'-phosphate => Deoxyinosine. 2'-Deoxyinosine 5'-phosphate + H2O <=> Deoxyinosine + Orthophosphate (R12958, EC 3.1.3.5). Catalysed by 5'/3'-nucleotidase: surE.
* dAMP <=> dADP. ATP + dAMP <=> ADP + dADP (R01547, EC 2.7.4.3). Catalysed by adenylate kinase: FFX45_02525.
* dAMP => Deoxyadenosine. dAMP + H2O <=> Deoxyadenosine + Orthophosphate (R02088, EC 3.1.3.5). Catalysed by 5'/3'-nucleotidase: surE.
* Deoxyadenosine => Deoxyinosine. Deoxyadenosine + H2O <=> Deoxyinosine + Ammonia (R02556, EC 3.5.4.4). Catalysed by adenosine deaminase: FFX45_02370.

Modules complete in this genome
* Adenine ribonucleotide biosynthesis, IMP => ADP,ATP (M00049)
